One subsystem of AGORA2 Klebsiella pneumoniae subsp pneumoniae KPNIH14, a genome-scale metabolic model of Klebsiella pneumoniae subsp pneumoniae KPNIH14, version 2.01: 3 reactions and 4 genes.
Reactions are grouped by the subsystem they have in other AGORA2 strains.

reaction | equation | compartment | EC | gene rule | PMID
6, 7-Dihydropteridine Reductase | 6,7-dihydrobiopterin + proton + Nicotinamide adenine dinucleotide - reduced → Nicotinamide adenine dinucleotide + 5,6,7,8-tetrahydrobiopterin | cytoplasm | 1.5.1.34 | KPNIH14_RS02380 | -
GTP Cyclohydrolase I | GTP + Water → 7,8-dihydroneopterin 3-triphosphate(4-) + Formate + proton | cytoplasm | 3.5.4.16 | KPNIH14_RS18205 or WP_002912741.1 or KPNIH14_RS18380 | -
NADPH:6, 7-Dihydropteridine Oxidoreductase Ec:1.5.1.34 | 6,7-dihydrobiopterin + proton + Nicotinamide adenine dinucleotide phosphate - reduced → Nicotinamide adenine dinucleotide phosphate + 5,6,7,8-tetrahydrobiopterin | cytoplasm | - | KPNIH14_RS02380 | -

Subsystem: Tetrahydrobiopterin metabolism